Carbon fixation in photosynthetic organisms in Plasmodium falciparum 3D7
Subsystem of Plasmodium falciparum 3D7_GCF_000002765.6.seed (wupeng1998/PEAR), a genome-scale metabolic model of Plasmodium falciparum 3D7. It holds 3 reactions and 2 genes.
The model file names no subsystems; reactions are grouped by the subsystem or pathway that their identifiers have in BiGG, VMH, KEGG or MetaCyc, so a group may be only a fragment of its pathway.

reaction | equation | compartment | EC | gene rule | PMID
rxn01334_c0: Sedoheptulose 1,7-bisphosphate D-glyceraldehyde-3-phosphate-lyase | Sedoheptulose 1,7-bisphosphate <=> Glycerone-phosphate + D-Erythrose4-phosphate | cytosol | 4.1.2.-, 4.1.2.13 | XP_001348599.1 | -
rxn00785_c0: D-Fructose 6-phosphate:D-glyceraldehyde-3-phosphate glycolaldehyde transferase | D-fructose-6-phosphate + Glyceraldehyde3-phosphate <=> D-Xylulose5-phosphate + D-Erythrose4-phosphate | cytosol | 2.2.1.1 | XP_966097.1 | -
rxn15060_c0: D-fructose-6-phosphate D-erythrose-4-phosphate-lyase (adding phosphate, acetyl-phosphate-forming) | 6-O-phosphonato-beta-D-fructofuranose + Phosphate => H2O + Acetylphosphate + D-Erythrose4-phosphate | cytosol | 4.1.2.22 | - | -

Genes: XP_001348599.1, XP_966097.1